One subsystem of Oscillatoria-nigro-viridis (paromita98/RECONSTRUCTION-OF-GENOME-SCALE-METABOLIC-MODEL), a genome-scale metabolic model of an organism or community that the file does not name: 3 reactions.

1. S-Adenosyl-L-methionine:uroporphyrin-III C-methyltransferase, EC 2.1.1.107
   2 S-Adenosyl-L-methionine + UroporphyrinogenIII ⇌ H+ + 2 S-Adenosyl-homocysteine + Precorrin 2  (cytosol)

2. S-adenosyl-L-methionine:uroporphyrinogen-III C-methyltransferase, EC 2.1.1.107
   S-Adenosyl-L-methionine + UroporphyrinogenIII ⇌ H+ + S-Adenosyl-homocysteine + Precorrin 1  (cytosol)

3. S-adenosyl-L-methionine:precorrin-1 C-methyltransferase, EC 2.1.1.107
   S-Adenosyl-L-methionine + Precorrin 1 ⇌ S-Adenosyl-homocysteine + Precorrin 2  (cytosol)

Subsystem: factor 430 biosynthesis